glycolysis V (Pyrococcus) in Flavonifractor plautii
Subsystem of YL31 (AGStecher/OMM12-Resource), a genome-scale metabolic model of Flavonifractor plautii. It holds 21 reactions and 9 genes.

reaction | equation | compartment | EC | gene rule | PMID
rxn00459_c0: 2-phospho-D-glycerate hydro-lyase (phosphoenolpyruvate-forming) | 2-Phospho-D-glycerate ⇌ H2O + Phosphoenolpyruvate | cytosol | 4.2.1.11 | QQR07256_1 | -
rxn00148_c0: ATP:pyruvate 2-O-phosphotransferase | H+ + ADP + Phosphoenolpyruvate → Pyruvate + ATP | cytosol | 2.7.1.40 | QQR07228_1 | -
rxn00147_c0: ATP:pyruvate,water phosphotransferase | H2O + Pyruvate + ATP → Phosphate + 3 H+ + AMP + Phosphoenolpyruvate | cytosol | 2.7.9.2 | - | -
rxn00304_c0: GTP:pyruvate 2-O-phosphotransferase | H+ + Phosphoenolpyruvate + GDP → Pyruvate + GTP | cytosol | 2.7.1.40 | QQR07228_1 | -
rxn00411_c0: CTP:pyruvate 2-O-phosphotransferase | H+ + Phosphoenolpyruvate + CDP → Pyruvate + CTP | cytosol | 2.7.1.40 | QQR07228_1 | -
rxn00460_c0: UTP:pyruvate 2-O-phosphotransferase | H+ + UDP + Phosphoenolpyruvate → Pyruvate + UTP | cytosol | 2.7.1.40 | QQR07228_1 | -
rxn00517_c0: ITP:pyruvate 2-O-phosphotransferase | H+ + Phosphoenolpyruvate + IDP → Pyruvate + ITP | cytosol | 2.7.1.40 | QQR07228_1 | -
rxn00840_c0: dATP:pyruvate 2-O-phosphotransferase | H+ + Phosphoenolpyruvate + dADP → Pyruvate + dATP | cytosol | 2.7.1.40 | QQR07228_1 | -
rxn01354_c0: dGTP:pyruvate 2-O-phosphotransferase | H+ + Phosphoenolpyruvate + dGDP → Pyruvate + dGTP | cytosol | 2.7.1.40 | QQR07228_1 | -
rxn01667_c0: NTP:pyruvate O2-phosphotransferase | H+ + Phosphoenolpyruvate + NDP → Pyruvate + NTP | cytosol | 2.7.1.40 | QQR07228_1 | -
rxn00558_c0: D-glucose-6-phosphate aldose-ketose-isomerase | D-glucose-6-phosphate ⇌ D-fructose-6-phosphate | cytosol | 5.3.1.9 | QQR07246_1 or QQR07432_1 | -
rxn02380_c0: beta-D-Glucose 6-phosphate ketol-isomerase | beta-D-Glucose 6-phosphate ⇌ D-fructose-6-phosphate | cytosol | 5.3.1.9 | QQR07246_1 or QQR07432_1 | -
rxn00786_c0: D-fructose-1,6-bisphosphate D-glyceraldehyde-3-phosphate-lyase (glycerone-phosphate-forming) | D-fructose-1,6-bisphosphate ⇌ Glycerone-phosphate + Glyceraldehyde3-phosphate | cytosol | 4.1.2.13, 4.1.2.7 | QQR05370_1 or QQR05952_1 or QQR07433_1 | -
rxn00747_c0: D-glyceraldehyde-3-phosphate aldose-ketose-isomerase | Glyceraldehyde3-phosphate ⇌ Glycerone-phosphate | cytosol | 5.3.1.1 | QQR07258_1 | -
rxn01334_c0: Sedoheptulose 1,7-bisphosphate D-glyceraldehyde-3-phosphate-lyase | Sedoheptulose 1,7-bisphosphate ⇌ Glycerone-phosphate + D-Erythrose4-phosphate | cytosol | 4.1.2.13, 4.1.2.7 | QQR05370_1 or QQR05952_1 or QQR07433_1 | -
rxn01870_c0: D-Fructose 1-phosphate D-glyceraldehyde-3-phosphate-lyase | D-fructose-1-phosphate ⇌ Glycerone-phosphate + D-Glyceraldehyde | cytosol | 4.1.2.13, 4.1.2.7 | QQR05370_1 or QQR05952_1 or QQR07433_1 | -
rxn15116_c0: beta-D-fructose-1,6-bisphosphate D-glyceraldehyde-3-phosphate-lyase (glycerone-phosphate-forming) | 1,6-di-O-phosphonato-beta-D-fructofuranose ⇌ Glycerone-phosphate + Glyceraldehyde3-phosphate | cytosol | 4.1.2.13, 4.1.2.7 | QQR05370_1 or QQR05952_1 or QQR07433_1 | -
rxn01106_c0: 2-Phospho-D-glycerate 2,3-phosphomutase | 2-Phospho-D-glycerate ⇌ 3-Phosphoglycerate | cytosol | 5.4.2.12 | QQR07257_1 | -
rxn01977_c0: alpha-D-Glucose 6-phosphate ketol-isomerase | D-glucose-6-phosphate ⇌ beta-D-Glucose 6-phosphate | cytosol | 5.3.1.9 | QQR07246_1 or QQR07432_1 | -
rxn02936_c0: 3-Phospho-D-erythronate hydro-lyase | 3-Phospho-D-erythronate ⇌ H2O + Phosphoenol-4-deoxy-3-tetrulosonate | cytosol | 4.2.1.11 | QQR07256_1 | -
rxn15364_c0: alpha-D-Glucose 6-phosphate ketol-isomerase | 6-O-phosphonato-alpha-D-glucopyranose ⇌ 6-O-phosphonato-beta-D-fructofuranose | cytosol | 5.3.1.9 | QQR07246_1 or QQR07432_1 | -

Genes: QQR07228_1, QQR07256_1, QQR07246_1, QQR07432_1, QQR07258_1, QQR05370_1, QQR05952_1, QQR07433_1, QQR07257_1